Path2Models BMID000000142456: Phosphonate and phosphinate metabolism
Organism: Pseudomonas stutzeri (strain DSM 4166 / CMT.9.A)
2 reactions and 2 genes.
The model assigns no subsystems; reactions are grouped by the KEGG pathway of their KEGG reaction, so a group may be only a fragment of its pathway. Arrows are two-way because the pipeline did not curate directions.

reaction | equation | compartment | EC | gene rule | PMID
MNXR6705_i: Phosphonoacetate phosphonohydrolase | H2O + hydrogen phosphonatoacetate(2-) <=> H(+) + acetate + phosphate | intracellular | 3.11.1.2 | PSTAA_3670 | -
MNXR18463_i: acetyl-CoA:demethylphosphinothricin N-acetyltransferase | H(+) + CoA + N-acetyl demethylphosphinothricin <=> acetyl-CoA(4-) + demethyl-phosphinothricin | intracellular | 2.3.1.- | PSTAA_3817 | -

Genes: PSTAA_3670, PSTAA_3817